Pathway: Galactose metabolism - Stenotrophomonas maltophilia R551-3
KEGG pathway smt00052
Organism: Stenotrophomonas maltophilia R551-3 (Prokaryotes > Bacteria > other Gammaproteobacteria > Stenotrophomonas)
Derived from the reference map by orthology, which does not show that the pathway is active here.
Class: Metabolism > Carbohydrate metabolism

## Reactions
UDP-alpha-D-galactose <=> UDP-glucose. UDP-glucose <=> UDP-alpha-D-galactose (R00291, EC 5.1.3.2). Catalysed by UDP-glucose 4-epimerase: Smal_0495, Smal_2838.
D-Tagatose 6-phosphate <=> D-Tagatose 1,6-bisphosphate. D-Tagatose 6-phosphate + ATP <=> D-Tagatose 1,6-bisphosphate + ADP (R03236, EC 2.7.1.11). Catalysed by ATP-dependent phosphofructokinase / diphosphate-dependent phosphofructokinase: Smal_3303.
D-Tagatose 1,6-bisphosphate <=> Glycerone phosphate + D-Glyceraldehyde 3-phosphate (R01069, EC 4.1.2.40). Catalysed by D-tagatose-1,6-bisphosphate aldolase subunit GatZ/KbaZ: Smal_3817.
alpha-D-Glucose <=> alpha-D-Glucose 6-phosphate. ATP + alpha-D-Glucose <=> ADP + alpha-D-Glucose 6-phosphate (R01786, EC 2.7.1.2). Catalysed by glucokinase: Smal_1530, Smal_1766, Smal_3425.
Sucrose => D-Glucose + D-Fructose. Sucrose + H2O <=> D-Fructose + D-Glucose (R00801, EC 3.2.1.20). Catalysed by alpha-glucosidase: Smal_1017, Smal_1019, Smal_3814.
D-Glucose 1-phosphate <=> UDP-glucose. UTP + D-Glucose 1-phosphate <=> Diphosphate + UDP-glucose (R00289, EC 2.7.7.9). Catalysed by UTP--glucose-1-phosphate uridylyltransferase: Smal_1652.
D-Glucose 1-phosphate <=> alpha-D-Glucose 6-phosphate (R00959, EC 5.4.2.2). Catalysed by phosphomannomutase / phosphoglucomutase: Smal_0286, Smal_0509.
D-Galactosamine 6-phosphate => D-Tagatose 6-phosphate. D-Galactosamine 6-phosphate + H2O <=> D-Tagatose 6-phosphate + Ammonia (R08365, EC 3.5.99.-). Catalysed by D-galactosamine 6-phosphate deaminase/isomerase: Smal_3815.
